Cardiolipin Biosynthesis CL(16:1(9Z)/18:1(11Z)/18:1(11Z)/18:1(11Z)) (SMP0084153, PW085171)

Organism: Caenorhabditis elegans
Category: Metabolic

Description:
Cardiolipin (CL) is an important component of the inner mitochondrial membrane where it constitutes about 20% of the total lipid composition. It is essential for the optimal function of numerous enzymes that are involved in mitochondrial energy metabolism (Wikipedia). Cardiolipin biosynthesis occurs mainly in the mitochondria, but there also exists an alternative synthesis route for CDP-diacylglycerol that takes place in the endoplasmic reticulum. This second route may supplement this pathway. All membrane-localized enzymes are coloured dark green in the image. First, dihydroxyacetone phosphate (or glycerone phosphate) from glycolysis is used by the cytosolic enzyme glycerol-3-phosphate dehydrogenase [NAD(+)] to synthesize sn-glycerol 3-phosphate. Second, the mitochondrial outer membrane enzyme glycerol-3-phosphate acyltransferase esterifies an acyl-group to the sn-1 position of sn-glycerol 3-phosphate to form 1-acyl-sn-glycerol 3-phosphate (lysophosphatidic acid or LPA). Third, the enzyme 1-acyl-sn-glycerol-3-phosphate acyltransferase converts LPA into phosphatidic acid (PA or 1,2-diacyl-sn-glycerol 3-phosphate) by esterifying an acyl-group to the sn-2 position of the glycerol backbone. PA is then transferred to the inner mitochondrial membrane to continue cardiolipin synthesis. Fourth, magnesium-dependent phosphatidate cytidylyltransferase catalyzes the conversion of PA into CDP-diacylglycerol. Fifth, CDP-diacylglycerol--glycerol-3-phosphate 3-phosphatidyltransferase synthesizes phosphatidylglycerophosphate (PGP). Sixth, phosphatidylglycerophosphatase and protein-tyrosine phosphatase dephosphorylates PGP to form phosphatidylglycerol (PG). Last, cardiolipin synthase catalyzes the synthesis of cardiolipin by transferring a phosphatidyl group from a second CDP-diacylglycerol to PG.

Reactions:
1. NADH + Dihydroxyacetone phosphate + Hydrogen Ion => NAD + Glycerol 3-phosphate; catalyst: Glycerol-3-phosphate dehydrogenase [NAD(+)], cytoplasmic (gpdh-2)
2. Palmitoleyl-CoA + Glycerol 3-phosphate => Coenzyme A + LPA(16:1(9Z)/0:0); catalyst: Probable glycerol-3-phosphate acyltransferase, mitochondrial (acl-6)
3. LPA(16:1(9Z)/0:0) + cis-Vaccenoyl-CoA => Coenzyme A + PA(16:1(9Z)/18:1(11Z)); catalyst: Putative 1-acyl-sn-glycerol-3-phosphate acyltransferase acl-1 (acl-1)
4. Transport: PA(16:1(9Z)/18:1(11Z)) [Mitochondrial Outer Membrane] => PA(16:1(9Z)/18:1(11Z)) [Mitochondrial Inner Membrane]
5. PA(16:1(9Z)/18:1(11Z)) + Cytidine triphosphate => CDP-DG(16:1(9Z)/18:1(11Z)) + Pyrophosphate; catalyst: Phosphatidate cytidylyltransferase (cdgs-1); EC 2.7.7.41
6. CDP-DG(16:1(9Z)/18:1(11Z)) + Glycerol 3-phosphate => Cytidine monophosphate + PGP(16:1(9Z)/18:1(11Z)); catalyst: CDP-diacylglycerol--glycerol-3-phosphate 3-phosphatidyltransferase (pgs-1); EC 2.7.8.5
7. Water + PGP(16:1(9Z)/18:1(11Z)) => PG(16:1(9Z)/18:1(11Z)) + Phosphate; catalyst: Uncharacterized protein (F13D11.3)
8. PG(16:1(9Z)/18:1(11Z)) + CDP-DG(18:1(11Z)/18:1(11Z)) => Cytidine monophosphate + CL(16:1(9Z)/18:1(11Z)/18:1(11Z)/18:1(11Z)); catalyst: Probable cardiolipin synthase (CMP-forming) (crls-1)

Linked pathways:
Glycolysis via Dihydroxyacetone phosphate

Proteins:
Probable glycerol-3-phosphate dehydrogenase 2 (gpdh-2, P34517); Probable cardiolipin synthase (CMP-forming) (crls-1, O01916); Uncharacterized protein (F13D11.3, Q19388); CDP-diacylglycerol--glycerol-3-phosphate 3-phosphatidyltransferase (pgs-1, Q9BL79); Phosphatidate cytidylyltransferase (cdgs-1, P53439); Putative 1-acyl-sn-glycerol-3-phosphate acyltransferase acl-1 (acl-1, Q93841); Probable glycerol-3-phosphate acyltransferase, mitochondrial (acl-6, Q22949)

Metabolites:
CDP-DG(16:1(9Z)/18:1(11Z)); CDP-DG(18:1(11Z)/18:1(11Z)); CL(16:1(9Z)/18:1(11Z)/18:1(11Z)/18:1(11Z)); Coenzyme A; Cytidine monophosphate; Cytidine triphosphate; Dihydroxyacetone phosphate; Glycerol 3-phosphate; Hydrogen Ion; LPA(16:1(9Z)/0:0); NAD; NADH; PA(16:1(9Z)/18:1(11Z)); PG(16:1(9Z)/18:1(11Z)); PGP(16:1(9Z)/18:1(11Z)); Palmitoleyl-CoA; Phosphate; Pyrophosphate; Water; cis-Vaccenoyl-CoA